Inorganic Ion Transport and Metabolism in Corynebacterium variabile DSM 44702
Subsystem of EMBL GEMs Corynebacterium variabile DSM 44702, a genome-scale metabolic model of Corynebacterium variabile DSM 44702. It holds 34 reactions and 19 genes.
The model file names no subsystems; reactions are grouped by the subsystem or pathway that their identifiers have in BiGG, VMH, KEGG or MetaCyc, so a group may be only a fragment of its pathway.

1. Copper (Cu+2) ABC transporter (periplasm), EC 3.6.3.4
   ATP [cytosol] + Cu2+ [cytosol] + H2O [cytosol] → ADP [cytosol] + H+ [cytosol] + Phosphate [cytosol] + Cu2+ [periplasm]
   Genes: WP_003780583.1

2. FMNH2-dependent monooxygenase, EC 1.14.14.5
   Reduced FMN + Isethionic acid + O2 → FMN + Glycolaldehyde + H+ + H2O + Sulfite  (cytosol)
   Genes: WP_014008548.1

3. FMNH2-dependent monooxygenase (methanesulfonate), EC 1.14.14.5
   Reduced FMN + Methanesulfonate + O2 → Formaldehyde + FMN + H+ + H2O + Sulfite  (cytosol)
   Genes: WP_014008548.1

4. FMNH2-dependent monooxygenase (butanesulfonate), EC 1.14.14.5
   Butanesulfonate + Reduced FMN + O2 → Butanal + FMN + H+ + H2O + Sulfite  (cytosol)
   Genes: WP_014008548.1

5. Iron (II) transport via ABC system (periplasm)
   ATP [cytosol] + H2O [cytosol] + Fe2+ [periplasm] → ADP [cytosol] + Fe2+ [cytosol] + H+ [cytosol] + Phosphate [cytosol]
   Genes: obgE or WP_014010505.1

6. Iron (II) transport in via proton symport (periplasm)
   Fe2+ [periplasm] + H+ [periplasm] → Fe2+ [cytosol] + H+ [cytosol]
   Genes: WP_014010944.1

7. Enterochelin transport (secretion periplasm)
   Enterochelin [periplasm] + H+ [periplasm] → H+ [cytosol] + Enterochelin [extracellular space]

8. Ferroxidase, EC 1.16.3.1
   4 Fe2+ + 4 H+ + O2 → 4 Fe3+ + 2 H2O  (periplasm)

9. Mercury (Hg+2) ABC transporter (periplasm)
   ATP [cytosol] + H2O [cytosol] + Hg2+ [cytosol] → ADP [cytosol] + H+ [cytosol] + Phosphate [cytosol] + Hg2+ [periplasm]
   Genes: WP_003780583.1

10. Potassium transport in via proton symport (periplasm)
   H+ [periplasm] + Potassium [periplasm] → H+ [cytosol] + Potassium [cytosol]
   Genes: WP_041630123.1

11. Magnesium (Mg+2) ABC transporter (ubtake, periplasm), EC 3.6.3.2
   ATP [cytosol] + H2O [cytosol] + Magnesium [periplasm] → ADP [cytosol] + H+ [cytosol] + Magnesium [cytosol] + Phosphate [cytosol]
   Genes: WP_014009330.1 or WP_014009768.1 or WP_014009924.1

12. Sodium proton antiporter (H:NA is 2) (periplasm)
   Sodium [cytosol] + 2 H+ [periplasm] → 2 H+ [cytosol] + Sodium [periplasm]
   Genes: WP_014009075.1

13. Ammonia reversible transport (periplasm)
   Ammonium [periplasm] ⇌ Ammonium [cytosol]
   Genes: none (spontaneous)

14. Nitrate transport in via nitrite antiport (periplasm)
   Nitrite [cytosol] + Nitrate [periplasm] → Nitrate [cytosol] + Nitrite [periplasm]
   Genes: WP_081465842.1

15. O2 transport via diffusion (periplasm)
   O2 [periplasm] ⇌ O2 [cytosol]
   Genes: none (spontaneous)

16. Phosphate reversible transport via symport (periplasm)
   H+ [periplasm] + Phosphate [periplasm] ⇌ H+ [cytosol] + Phosphate [cytosol]

17. Salmochelin S4 Fe III transport via ABC system periplasm
   ATP [cytosol] + H2O [cytosol] + Salmochelin-S4-Fe-III [periplasm] → ADP [cytosol] + H+ [cytosol] + Phosphate [cytosol] + Salmochelin-S4-Fe-III [cytosol]
   Genes: WP_014008780.1 and WP_014010999.1 and WP_041629733.1 and WP_041630230.1

18. Salmochelin S4 Fe III reduction Fe III unloading
   FADH2 + 2 Salmochelin-S4-Fe-III → FAD + 2 Fe2+ + 2 H+ + 2 Salmochelin-S4  (cytosol)

19. Salmochelin S4 transport secretion periplasm
   H+ [periplasm] + Salmochelin-S4 [periplasm] → H+ [cytosol] + Salmochelin-S4 [extracellular space]

20. Cadmium (Cd+2) ABC transporter (periplasm), EC 3.6.3.46
   ATP [cytosol] + Cadmium [cytosol] + H2O [cytosol] → ADP [cytosol] + H+ [cytosol] + Phosphate [cytosol] + Cadmium [periplasm]
   Genes: WP_003780583.1

21. Cadmium (+2) transport in via permease (no H+)
   Cadmium [periplasm] → Cadmium [cytosol]

22. Cadmium (Cd+2) transport out via proton antiport (periplasm)
   Cadmium [cytosol] + H+ [periplasm] → H+ [cytosol] + Cadmium [periplasm]
   Genes: WP_014010295.1

23. Cobalt (Co+2) ABC transporter (periplasm)
   ATP [cytosol] + Co2+ [cytosol] + H2O [cytosol] → ADP [cytosol] + H+ [cytosol] + Phosphate [cytosol] + Co2+ [periplasm]
   Genes: WP_003780583.1

24. Cobalt II transport via ABC system periplasm I
   ATP [cytosol] + H2O [cytosol] + Co2+ [periplasm] → ADP [cytosol] + Co2+ [cytosol] + H+ [cytosol] + Phosphate [cytosol]

25. Cobalt (Co+2) transport out via proton antiport (periplasm)
   Co2+ [cytosol] + H+ [periplasm] → H+ [cytosol] + Co2+ [periplasm]
   Genes: WP_014010295.1

26. Cobalt transport in via permease (no H+)
   Co2+ [periplasm] → Co2+ [cytosol]

27. Manganese (Mn+2) transport out via proton antiport (periplasm)
   Mn2+ [cytosol] + H+ [periplasm] → H+ [cytosol] + Mn2+ [periplasm]
   Genes: WP_014010295.1

28. Manganese Mn2 transport via ABC system periplasm, EC 3.6.3.35
   ATP [cytosol] + H2O [cytosol] + Mn2+ [periplasm] → ADP [cytosol] + H+ [cytosol] + Mn2+ [cytosol] + Phosphate [cytosol]
   Genes: WP_014009062.1 and WP_014009210.1 and WP_041629814.1

29. Nickle (Ni+2) ABC transporter (periplasm), EC 3.6.3.24
   ATP [cytosol] + H2O [cytosol] + Nickel [cytosol] → ADP [cytosol] + H+ [cytosol] + Phosphate [cytosol] + Nickel [periplasm]
   Genes: WP_003780583.1

30. Nickel (+2) transport in via permease (no H+)
   Nickel [periplasm] → Nickel [cytosol]

31. Nickle (Ni+2) transport out via proton antiport (periplasm)
   Nickel [cytosol] + H+ [periplasm] → H+ [cytosol] + Nickel [periplasm]
   Genes: WP_014010295.1

32. Zinc (Zn+2) ABC transporter, efflux (periplasm), EC 3.6.3.5
   ATP [cytosol] + H2O [cytosol] + Zinc [cytosol] → ADP [cytosol] + H+ [cytosol] + Phosphate [cytosol] + Zinc [periplasm]
   Genes: WP_003780583.1

33. Zinc (Zn+2) transport via ABC system (periplasm), EC 3.6.3.5
   ATP [cytosol] + H2O [cytosol] + Zinc [periplasm] → ADP [cytosol] + H+ [cytosol] + Phosphate [cytosol] + Zinc [cytosol]
   Genes: WP_014009062.1 and WP_014009210.1 and WP_041629814.1

34. Zinc (Zn+2) transport out via proton antiport (periplasm)
   Zinc [cytosol] + H+ [periplasm] → H+ [cytosol] + Zinc [periplasm]
   Genes: WP_014010295.1

Genes: WP_003780583.1, WP_014010295.1, WP_014008548.1, obgE, WP_014010505.1, WP_014010944.1, WP_041630123.1, WP_014009330.1, WP_014009768.1, WP_014009924.1, WP_014009062.1, WP_014009210.1, WP_041629814.1, WP_014009075.1, WP_081465842.1, WP_014008780.1, WP_014010999.1, WP_041629733.1, WP_041630230.1